One subsystem of AGORA2 Escherichia coli STEC S1191, a genome-scale metabolic model of Escherichia coli STEC S1191, version 2.01: 3 reactions and 1 gene.

1. a-galactosidase (melibiose), EC 3.2.1.22
   H2O + Melibiose -> D-Galactose + D-glucose  (cytosol)
   Genes: BC61_RS00710

2. a-galactosidase (stachyose), EC 3.2.1.22
   H2O + Stachyose <-> D-Galactose + Raffinose  (cytosol)
   Genes: BC61_RS00710

3. Raffinose galactohydrolase, EC 3.2.1.22
   H2O + Raffinose -> D-Galactose + Sucrose  (cytosol)
   Genes: BC61_RS00710

Subsystem: Plant polysaccharide degradation